Lactobacillus koreensis JCM 16448 (Tjmoutinho/Lactobacillus): Butanoate metabolism
Organism: Levilactobacillus koreensis JCM 16448
3 reactions and 2 genes.
The model file names no subsystems; reactions are grouped by the subsystem or pathway that their identifiers have in BiGG, VMH, KEGG or MetaCyc, so a group may be only a fragment of its pathway.

1. (R,R)-Butane-2,3-diol:NAD+ oxidoreductase, EC 1.1.1.4
   NAD + BDOH <-> NADH + H+ + ACTN  (cytosol)
   Genes: 1423819_._3_._peg_._1904

2. (R)-Acetoin racemase, EC 5.1.2.4
   ACTN <-> (S)-Acetoin  (cytosol)
   Genes: 1423819_._3_._peg_._109

3. Acetoin:NAD+ oxidoreductase, EC 1.1.1.-, 1.1.1.304, 1.1.1.5
   NAD + ACTN <-> NADH + H+ + DTYL  (cytosol)
   Genes: 1423819_._3_._peg_._1904

Genes: 1423819_._3_._peg_._1904, 1423819_._3_._peg_._109